1408268.58 (emmamglass/Bacterial_Pathogens_GENRE_Database): fatty acid beta-oxidation II (peroxisome)
Organism: Corynebacterium ulcerans FRC58
3 reactions and 2 genes.
The model file names no subsystems; reactions are grouped by the subsystem or pathway that their identifiers have in BiGG, VMH, KEGG or MetaCyc, so a group may be only a fragment of its pathway.
Gene identifiers with a prefix, such as boz:DBV39_08730, appear to be sequence matches in KEGG and can belong to other species.

reaction | equation | compartment | EC | gene rule | PMID
Acyl-Coa Oxidase | Myristoyl-CoA + O2 -> (2E)-Tetradecenoyl-CoA + H2O2 | cytosol | 1.3.3.6 | boz:DBV39_08730 | -
Acyl-Coa Oxidase | Palmitoyl-CoA + O2 -> (2E)-Hexadecenoyl-CoA + H2O2 | cytosol | 1.3.3.6 | boz:DBV39_08730 | -
Acyl-Coa Oxidase | Hexanoyl-CoA + O2 -> (2E)-Hexenoyl-CoA + H2O2 | cytosol | 1.3.3.6 | boz:DBV39_08730 or fnu:FN1424 | -

Genes: boz:DBV39_08730, fnu:FN1424